AGORA2 Streptococcus agalactiae CCUG 19094: Reactions with no subsystem
Organism: Streptococcus agalactiae CCUG 19094
13 reactions and 19 genes.

- ADP [cytosol] + 4 proton [extracellular space] + hydrogenphosphate [cytosol] => ATP [cytosol] + Water [cytosol] + 3 proton [cytosol]. ATP synthase (four protons for one ATP) (EC 3.6.3.14), encoded by unknown gene and SAG0051_RS118930 and unknown genes and SAG0051_RS118920 and (WP_000068054.1 or SAG0051_RS118935) and SAG0051_RS118915 and SAG0051_RS118925.
- 2 proton [cytosol] + 0.5 O2 [cytosol] + Ubiquinol-8 [cytosol] => Water [cytosol] + 2 proton [extracellular space] + Ubiquinone-8 [cytosol]. cytochrome oxidase bd (ubiquinol-8: 2 protons) (EC 1.10.3.14), encoded by 1154807.3.775_17.peg or 1154807.3.776.peg.
- proton + Nicotinamide adenine dinucleotide - reduced + Riboflavin => Nicotinamide adenine dinucleotide + Reduced riboflavin in the cytosol. flavin reductase (NAD) (EC 1.5.1.36, 1.5.1.41), encoded by SAG0051_RS115865.
- Reduced ferredoxin + Nicotinamide adenine dinucleotide phosphate <=> Oxidized ferredoxin + proton + Nicotinamide adenine dinucleotide phosphate - reduced in the cytosol. ferredoxin oxidoreductase (EC 1.18.1.2), encoded by WP_001044158.1.
- Hydrogen [cytosol] + 2 proton [cytosol] + Ubiquinone-8 [cytosol] => 2 proton [extracellular space] + Ubiquinol-8 [cytosol]. hydrogenase (ubiquinone-8: 2 protons) (EC 1.12.99.6), encoded by unknown genes and (SAG0051_RS118310 or WP_000151499.1) and unknown genes.
- proton + Nicotinamide adenine dinucleotide - reduced + Ubiquinone-8 => Nicotinamide adenine dinucleotide + Ubiquinol-8 in the cytosol. NADH dehydrogenase (ubiquinone-8 ) (EC 1.6.5.3), encoded by SAG0051_RS112040 or QOR44_RS08480 [WP_000659003.1] or SAG0051_RS118315 or SAG0051_RS113990 or QOR44_RS02615 [WP_000367664.1].
- 4.5 proton [cytosol] + Nicotinamide adenine dinucleotide - reduced [cytosol] + Ubiquinone-8 [cytosol] => 3.5 proton [extracellular space] + Nicotinamide adenine dinucleotide [cytosol] + Ubiquinol-8 [cytosol]. NADH dehydrogenase (ubiquinone-8 & 3.5 protons) (EC 1.6.5.3), encoded by nox [WP_000036813.1] or WP_000137253.1.
- 2-Demethylmenaquinone 8 [cytosol] + 3.8 proton [cytosol] + Nicotinamide adenine dinucleotide - reduced [cytosol] => 2-Demethylmenaquinol 8 [cytosol] + 2.8 proton [extracellular space] + Nicotinamide adenine dinucleotide [cytosol]. NADH dehydrogenase (demethylmenaquinone-8 & 2.8 protons) (EC 1.6.5.3), encoded by nox [WP_000036813.1] or WP_000137253.1.
- 2-Demethylmenaquinone 8 + proton + Nicotinamide adenine dinucleotide - reduced => 2-Demethylmenaquinol 8 + Nicotinamide adenine dinucleotide in the cytosol. NADH dehydrogenase (demethylmenaquinone-8 & 0 protons) (EC 1.6.5.3), encoded by QOR44_RS08480 [WP_000659003.1] or SAG0051_RS113990 or SAG0051_RS118315 or SAG0051_RS112040 or QOR44_RS02615 [WP_000367664.1].
- 2 proton [cytosol] + Menaquinol 8 [cytosol] + 0.5 O2 [cytosol] => Water [cytosol] + 2 proton [extracellular space] + Menaquinone 8 [cytosol]. cytochrome oxidase bd (menaquinol-8: 2 protons) (EC 1.10.3.12), encoded by 1154807.3.775_17.peg or 1154807.3.776.peg.
- proton + Menaquinone 8 + Nicotinamide adenine dinucleotide - reduced => Menaquinol 8 + Nicotinamide adenine dinucleotide in the cytosol. NADH dehydrogenase (menaquinone-8 & 0 protons) (EC 1.6.5.3), encoded by SAG0051_RS113990 or QOR44_RS08480 [WP_000659003.1] or SAG0051_RS118315 or SAG0051_RS112040 or QOR44_RS02615 [WP_000367664.1].
- 3 proton [cytosol] + Menaquinone 8 [cytosol] + Nicotinamide adenine dinucleotide - reduced [cytosol] => 2 proton [extracellular space] + Menaquinol 8 [cytosol] + Nicotinamide adenine dinucleotide [cytosol]. NADH dehydrogenase (menaquinone-8 & 2 protons) (EC 1.6.5.3), encoded by nox [WP_000036813.1] or WP_000137253.1.
- 0.0079397 10-Formyltetrahydrofolate + 0.0079397 2-Demethylmenaquinone 8 + 0.0079397 5-Methyltetrahydrofolate + 0.0079397 acyl carrier protein + 0.0018061 Peptidoglycan polymer (n subunits) + 0.0079397 Adenosylcobalamin + 0.0018061 Anteisoheptadecanoyllipoteichoic acid (n=24), linked, unsubstituted + 0.0018061 Anteisoheptadecanoyllipoteichoic acid (n=24), linked, N-acetyl-D-glucosamine + 0.0018061 Anteisoheptadecanoyllipoteichoic acid (n=24), linked, D-alanine substituted + 0.0018061 Anteisoheptadecanoyllipoteichoic acid (n=24), linked, glucose substituted + 0.26756 L-alanine + 0.0079397 S-Adenosyl-L-methionine + 0.1934 L-arginine + 0.14833 L-asparagine + 0.14833 L-aspartate + 41.2914 ATP + 0.0079397 calcium(2+) + 0.0079397 Chloride + 0.0085871 cardiolipin (tetraoctadecanoyl, n-C18:0) + 0.0085871 cardiolipin (14-methyl-hexadecanoyl, anteiso-C17) + 0.0085871 cardiolipin (15-methyl-hexadecanoyl, iso-C17) + 0.0079397 Coenzyme A + 0.0079397 Co2+ + 0.026124 CTP + 0.0079397 Cu2+ + 0.056954 L-cysteine + 0.01739 dATP + 0.0094877 dCTP + 0.0094877 dGTP + DNA replication + 0.01739 dTTP + 0.0079397 Flavin adenine dinucleotide oxidized + 0.0079397 Fe2+ + 0.0079397 Fe3+ + 0.261 L-glutamine + 0.261 L-glutamate + 0.40933 Glycine + 0.0018061 glycerol teichoic acid (n=45), linked, unsubstituted + 0.0018061 glycerol teichoic acid (n=45), linked, D-ala substituted + 0.0018061 glycerol teichoic acid (n=45), linked, glucose substituted + 0.0079397 Reduced glutathione + 0.042403 GTP + 41.257 proton + 0.081948 L-histidine + 0.0018061 Isoheptadecanoyllipoteichoic acid (n=24), linked, unsubstituted + 0.0018061 Isoheptadecanoyllipoteichoic acid (n=24), linked, N-acetyl-D-glucosamine + 0.0018061 Isoheptadecanoyllipoteichoic acid (n=24), linked, D-alanine substituted + 0.0018061 Isoheptadecanoyllipoteichoic acid (n=24), linked, glucose substituted + 0.27043 L-isoleucine + 0.0079397 potassium + 0.34746 L-leucine + 0.3237 L-lysine + 0.1135 L-methionine + 0.0079397 magnesium + 0.0079397 Mn2+ + 0.0079397 Menaquinone 8 + 0.0079397 Nicotinamide adenine dinucleotide + 0.0079397 Nicotinamide adenine dinucleotide phosphate + 0.0085871 phosphatidylethanolamine (dioctadecanoyl, n-C18:0) + 0.0085871 Phosphatidylethanolamine (14-methyl-hexadecanoyl, anteiso-C17) + 0.0085871 Phosphatidylethanolamine (15-methyl-hexadecanoyl, iso-C17) + 0.0085871 Phosphatidylglycerol (dioctadecanoyl, n-C18:0) + 0.0085871 Phosphatidylglycerol (14-methyl-hexadecanoyl, anteiso-C17) + 0.0085871 Phosphatidylglycerol (15-methyl-hexadecanoyl, iso-C17) + 0.17619 L-phenylalanine + 0.0079397 Protoheme + 0.16103 L-proline + Protein biosynthesis + 0.0079397 Putrescine + 0.0079397 Pyridoxal 5-phosphate + 0.0079397 Ubiquinone-8 + 0.0079397 Riboflavin + RNA transcription + 0.21675 L-serine + 0.0079397 Siroheme + 0.0079397 sulfate + 0.0079397 Spermidine + 0.0018061 Stearoyllipoteichoic acid (n=24), linked, unsubstituted + 0.0018061 Stearoyllipoteichoic acid (n=24), linked, N-acetyl-D-glucosamine + 0.0018061 Stearoyllipoteichoic acid (n=24), linked, D-alanine substituted + 0.0018061 Stearoyllipoteichoic acid (n=24), linked, glucose substituted + 0.0018061 minor teichoic acid (acetylgalactosamine glucose phosphate, n=30) + 0.0079397 5,6,7,8-Tetrahydrofolate + 0.0079397 Thiamine diphosphate + 0.18684 L-threonine + 0.054496 L-tryptophan + 0.11104 L-tyrosine + 0.0018061 Undecaprenyl diphosphate + 0.028225 UTP + 0.30772 L-valine + 0.0079397 Zinc => 0.0072242 Peptidoglycan polymer (n-1 subunits) + 41.257 ADP + 0.0079397 apoprotein + Produced biomass + 0.0079397 Cobinamide + 0.0079397 5,6-Dimethylbenzimidazole + 45.354 Water + 41.2491 hydrogenphosphate + 0.1849 Diphosphate in the cytosol. bio1, no gene assigned.